Lipopolysaccharide biosynthesis in Bacillus atrophaeus Detrick 2
Subsystem of AGORA2 Bacillus atrophaeus Detrick 2, a genome-scale metabolic model of Bacillus atrophaeus Detrick 2, version 2.01. It holds 3 reactions and 4 genes.

reaction | equation | compartment | EC | gene rule | PMID
heptosyltransferase IV (LPS core synthesis) | ADP-L-glycero-D-manno-heptose + glucosyl-glucosyl-galactosyl-glucosyl-inner core oligosaccharide lipid A -> ADP + core oligosaccharide lipid A + H+ | cytosol | 2.4.1.56 | BATRDET2_RS12605 | -
3-deoxy-manno-octulosonate cytidylyltransferase | CTP + 3-Deoxy-D-manno-2-octulosonate -> CMP-3-deoxy-D-manno-octulosonate + Diphosphate | cytosol | 2.7.7.38 | WP_003328909.1 or BATRDET2_RS15340 | -
dTDP-4-dehydrorhamnose reductase, reversible | dTDP-4-dehydro-6-deoxy-L-mannose(2-) + H+ + NADPH <-> dTDP-L-rhamnose + NADP+ | cytosol | 1.1.1.133 | BATRDET2_RS07600 or BATRDET2_RS07600 | -

Genes: BATRDET2_RS12605, WP_003328909.1, BATRDET2_RS15340, BATRDET2_RS07600